Phenylalanine metabolism in Neisseria weaveri
Subsystem of KBase model GCF_900086555.1, a genome-scale metabolic model of Neisseria weaveri. It holds 3 reactions and 4 genes.
The model file names no subsystems; reactions are grouped by the subsystem or pathway that their identifiers have in BiGG, VMH, KEGG or MetaCyc, so a group may be only a fragment of its pathway.

1. L-Phenylalanine,tetrahydrobiopterin:oxygen oxidoreductase (4-hydroxylating) (rxn01315_c0), EC 1.14.16.1
   O2 + L-Phenylalanine + Tetrahydrobiopterin → H2O + L-Tyrosine + Dihydrobiopterin  (cytosol)
   Genes: A8Q77_RS09365

2. L-Phenylalanine:2-oxoglutarate aminotransferase (rxn00493_c0), EC 2.6.1.1, 2.6.1.5, 2.6.1.57
   2-Oxoglutarate + L-Phenylalanine ⇌ L-Glutamate + Phenylpyruvate  (cytosol)
   Genes: A8Q77_RS00725 or A8Q77_RS00175

3. Phenylpyruvate:oxygen oxidoreductase (hydroxylating,decarboxylating) (rxn00999_c0), EC 1.13.11.27
   O2 + Phenylpyruvate → CO2 + 2-Hydroxyphenylacetate  (cytosol)
   Genes: A8Q77_RS04570

Genes: A8Q77_RS04570, A8Q77_RS09365, A8Q77_RS00725, A8Q77_RS00175